One subsystem of AGORA2 Streptococcus pneumoniae GA47439, a genome-scale metabolic model of Streptococcus pneumoniae GA47439, version 2.01: 8 reactions and 9 genes.

reaction | equation | compartment | EC | gene rule | PMID
L-alanine dehydrogenase | L-alanine + H2O + NAD+ -> H+ + NADH + Ammonium + Pyruvate | cytosol | 1.4.1.1 | 760860.3.867.peg or 760860.3.868.peg or 760860.3.869.peg | -
Alanine Racemase | L-alanine <-> D-alanine | cytosol | 5.1.1.1 | 760860.3.1546.peg | -
D-alanine--D-alanine ligase (EC 6.3.2.4) | 2 D-alanine + ATP -> ADP + D-Alanyl-D-alanine + H+ + phosphate | cytosol | 6.3.2.4 | - | -
Argininosuccinate Lyase | N(omega)-(L-Arginino)succinate <-> L-arginine + Fumarate | cytosol | 4.3.2.1 | 760860.3.43_25.peg | -
Argininosuccinate Synthase | L-aspartate + ATP + L-citrulline -> AMP + N(omega)-(L-Arginino)succinate + H+ + Diphosphate | cytosol | 6.3.4.5 | 760860.3.96_23.peg | -
asparagine synthetase | L-aspartate + ATP + Ammonium -> AMP + L-asparagine + H+ + Diphosphate | cytosol | 6.3.1.1 | 760860.3.1804.peg | -
L-Asparagine Amidohydrolase / Cyanoamino Acid Metabolism / Nitrogen Metabolism Ec:3.5.1.1 Ec:3.5.1.38 | L-asparagine + H2O -> L-aspartate + Ammonium | cytosol | 3.5.1.38 | 760860.3.1832_15.peg | -
Aspartate Transaminase | 2-Oxoglutarate + L-aspartate <-> L-glutamate + Oxaloacetate | cytosol | 2.6.1.1 | 760860.3.1412.peg | -

Genes: 760860.3.867.peg, 760860.3.868.peg, 760860.3.869.peg, 760860.3.1546.peg, 760860.3.43_25.peg, 760860.3.96_23.peg, 760860.3.1804.peg, 760860.3.1412.peg, 760860.3.1832_15.peg

Subsystem: Alanine and aspartate metabolism